Glycine, serine and threonine metabolism in Lactobacillus acetotolerans
Subsystem of Lactobacillus acetotolerans strain UBA4875 (Tjmoutinho/Lactobacillus), a genome-scale metabolic model of Lactobacillus acetotolerans. It holds 4 reactions and 2 genes.
The model file names no subsystems; reactions are grouped by the subsystem or pathway that their identifiers have in BiGG, VMH, KEGG or MetaCyc, so a group may be only a fragment of its pathway.

reaction | equation | compartment | EC | gene rule | PMID
rxn01102_c: ATP:(R)-glycerate 3-phosphotransferase | ATP + Glycerate <=> ADP + H+ + 3-Phosphoglycerate | cytosol | 2.7.1.31 | 1600_._17_._peg_._467 | -
rxn12191_c: rxn12191 | NADP + Choline <=> NADPH + H+ + Betaine aldehyde | cytosol | 1.1.1.-, 1.1.1.1 | 1600_._17_._peg_._93 | -
rxn10770_c: choline dehydrogenase | NAD + Choline <=> NADH + H+ + Betaine aldehyde | cytosol | 1.1.1.1 | 1600_._17_._peg_._93 | -
rxn00270_c: S-Adenosyl-L-methionine:glycine N-methyltransferase | S-Adenosyl-homocysteine + H+ + Sarcosine => S-Adenosyl-L-methionine + Glycine | cytosol | 2.1.1.156, 2.1.1.162, 2.1.1.20 | - | -